AGORA 1.03 Bacteroides oleiciplenus YIT 12058: genome-scale metabolic model of Bacteroides oleiciplenus YIT 12058
AGORA reconstructs the metabolism of human gut microbes semi-automatically (Magnusdottir et al. 2017, PMID 27893703).

The model has 1250 reactions, 1113 metabolites and 990 genes. Metabolites by compartment: cytosol 1014, extracellular space 99.

Subsystems (reactions, genes):
- Glycerophospholipid metabolism: 128, 26
- Transport, extracellular: 109, 57
- Fatty acid synthesis: 109, 27
- Exchange/demand reaction: 107, 98
- Nucleotide interconversion: 71, 45
- Cell wall biosynthesis: 33, 23
- Folate metabolism: 32, 30
- Glycolysis/gluconeogenesis: 30, 48
- Vitamin B12 metabolism: 30, 32
- Lipopolysaccharide biosynthesis: 30, 14
- Pyrimidine synthesis: 25, 19
- Arginine and proline metabolism: 24, 23
- Valine, leucine, and isoleucine metabolism: 24, 17
- Pentose phosphate pathway: 22, 35
- Glycine, serine, alanine, and threonine metabolism: 20, 24
- Citric acid cycle: 19, 22
- Peptide metabolism: 18, 5
- Ubiquinone and other terpenoid-quinone biosynthesis: 18, 8
- Fructose and mannose metabolism: 18, 22
- Starch and sucrose metabolism: 17, 58
- NAD metabolism: 17, 16
- Methionine and cysteine metabolism: 16, 18
- Biotin metabolism: 15, 9
- Pentose and glucuronate interconversions: 15, 28
- Vitamin B2 metabolism: 15, 15
- Histidine metabolism: 15, 20
- Vitamin B6 metabolism: 14, 13
- Aminosugar metabolism: 14, 35
- Pyruvate metabolism: 14, 16
- Terpenoid backbone biosynthesis: 13, 7
- Purine synthesis: 12, 13
- Pyrimidine catabolism: 12, 10
- CoA synthesis: 11, 13
- Reactions with no subsystem: 11, 31
- Phenylalanine metabolism: 11, 18
- Purine catabolism: 10, 12
- Propanoate metabolism: 10, 17
- Alanine and aspartate metabolism: 10, 17
- Tryptophan metabolism: 10, 9
- Glutamate metabolism: 10, 16
- Galactose metabolism: 8, 60
- Urea cycle: 8, 10
- Thiamine metabolism: 8, 12
- Plant polysaccharide degradation: 7, 22
- Glyoxylate and dicarboxylate metabolism: 7, 7
- Lysine metabolism: 6, 5
- Fatty acid oxidation: 6, 9
- Tyrosine metabolism: 5, 5
- Nucleotide salvage pathway: 4, 3
- Inositol phosphate metabolism: 4, 2
- Unassigned: 4, 7
- Butanoate metabolism: 3, 5
- Cholesterol metabolism: 3, 3
- Nitrogen metabolism: 3, 4
- Others: 3, 3
- ROS detoxification: 3, 6
- Ascorbate and aldarate metabolism: 2, 4
- Aminobenzoate degradation: 2, 6
- Methane metabolism: 2, 4
- beta-Alanine metabolism: 2, 2
- Nucleotide sugar metabolism: 2, 4
- Squalene and cholesterol synthesis: 2, 4
- Miscellaneous: 2, 2
- Sulfur metabolism: 2, 3
- Glutathione metabolism: 1, 5
- Benzoate degradation: 1, 1
- tRNA Charging: 1, 1
- Tetrahydrobiopterin metabolism: 1, 1
- Biosynthesis of siderophore group nonribosomal peptides: 1, 1
- O-Glycan degradation: 1, 17
- Oxidative phosphorylation: 1, 0
- Vitamin A metabolism: 1, 2
- Lipoate metabolism: 1, 1
- Carbon fixation in photosynthetic organisms: 1, 3
- Selenoamino acid metabolism: 1, 1
- Steroid metabolism: 1, 2
- Bile acid synthesis: 1, 2

Biomass reaction biomass297: 0.0030965 10-Formyltetrahydrofolate + 0.0030965 2-Demethylmenaquinone 8 + 0.0030965 5-Methyltetrahydrofolate + 0.0030965 acyl carrier protein + 0.025011 Peptidoglycan polymer (n subunits) + 0.0030965 Adenosylcobalamin + 0.42793 L-alanine + 0.0030965 S-Adenosyl-L-methionine + 0.2467 L-argininium(1+) + 0.20083 L-asparagine + 0.20083 L-aspartate(1-) + 40.1102 ATP + 0.0030965 calcium(2+) + 0.0030965 Chloride + 0.010648 cardiolipin (tetraoctadecanoyl, n-C18:0) + 0.010648 cardiolipin (14-methyl-hexadecanoyl, anteiso-C17) + 0.010648 cardiolipin (15-methyl-hexadecanoyl, iso-C17) + 0.0030965 Coenzyme A + 0.0030965 Co2+ + 0.025011 core oligosaccharide lipid A + 0.084104 CTP + 0.0030965 Cu2+ + 0.076146 L-cysteine + 0.018109 dATP + 0.013934 dCTP + 0.013934 dGTP + DNA replication + 0.018109 dTTP + 0.0030965 Flavin adenine dinucleotide oxidized + 0.0030965 Fe2+ + 0.0030965 Fe3+ + 0.21909 L-glutamine + 0.21909 L-glutamate(1-) + 0.50987 Glycine + 0.0030965 Reduced glutathione + 0.13541 GTP + 35.5403 Water + 0.079264 L-histidine + 0.2418 L-isoleucine + 0.0030965 potassium + 0.37539 L-leucine + 0.28544 L-lysinium(1+) + 0.1278 L-methionine + 0.0030965 magnesium + 0.0030965 Mn2+ + 0.0030965 Menaquinone 8 + 0.0030965 Nicotinamide adenine dinucleotide + 0.0030965 Nicotinamide adenine dinucleotide phosphate + 0.010648 phosphatidylethanolamine (dioctadecanoyl, n-C18:0) + 0.010648 Phosphatidylethanolamine (14-methyl-hexadecanoyl, anteiso-C17) + 0.010648 Phosphatidylethanolamine (15-methyl-hexadecanoyl, iso-C17) + 0.010648 Phosphatidylglycerol (dioctadecanoyl, n-C18:0) + 0.010648 Phosphatidylglycerol (14-methyl-hexadecanoyl, anteiso-C17) + 0.010648 Phosphatidylglycerol (15-methyl-hexadecanoyl, iso-C17) + 0.15452 L-phenylalanine + 0.0030965 Protoheme + 0.18435 L-proline + Protein biosynthesis + 0.0030965 Putrescine + 0.0030965 Pyridoxal 5-phosphate + 0.0030965 Ubiquinone-8 + 0.0030965 Riboflavin + RNA transcription + 0.17946 L-serine + 0.0030965 Siroheme + 0.0030965 sulfate + 0.0030965 Spermidine + 0.0030965 5,6,7,8-Tetrahydrofolate + 0.0030965 Thiamine diphosphate + 0.21107 L-threonine + 0.047202 L-tryptophan + 0.12068 L-tyrosine + 0.025011 Undecaprenyl diphosphate + 0.090832 UTP + 0.35223 L-valine + 0.0030965 Zinc => 0.025011 Peptidoglycan polymer (n-1 subunits) + 40 ADP + 0.0030965 apoprotein + Produced biomass + 0.0030965 Cobinamide + 0.0030965 5,6-Dimethylbenzimidazole + 40 proton + 39.9969 hydrogenphosphate + 0.48461 Diphosphate